One subsystem of Path2Models BMID000000141838, a genome-scale metabolic model of Geodermatophilus obscurus (strain ATCC 25078 / DSM 43160 / JCM 3152 / G-20): 2 reactions and 3 genes.
The model assigns no subsystems; reactions are grouped by the KEGG pathway of their KEGG reaction, so a group may be only a fragment of its pathway. Arrows are two-way because the pipeline did not curate directions.

reaction | equation | compartment | EC | gene rule | PMID
R05506 | CoA + 3-oxo-3-phenylpropionyl-CoA <-> acetyl-CoA(4-) + benzoyl-CoA | intracellular | 2.3.1.-, 2.3.1.16 | Gobs_0031 or Gobs_1886 | -
R05440 | H(+) + NADH(2-) + ethylbenzene + dioxygen <-> cis-1,2-dihydro-3-ethylcatechol + NAD(+) | intracellular | 1.14.12.- | Gobs_2066 | -

Subsystem: Ethylbenzene degradation